S49_minglc_871_04-11-2021 (andreas-wagner-uzh/community-assembly-2022): Arginine and proline metabolism
Organism: an organism or community that the file does not name
15 reactions.
The model file names no subsystems; reactions are grouped by the subsystem or pathway that their identifiers have in BiGG, VMH, KEGG or MetaCyc, so a group may be only a fragment of its pathway.

1. Creatinine amidohydrolase
   H2O + Creatinine <-> Creatine  (cytosol)

2. L-Glutamate 5-semialdehyde:NAD+ oxidoreductase
   H2O + NAD + glu5sa <-> NADH + L-Glutamate + H+  (cytosol)

3. Spermidine:(acceptor) oxidoreductase
   H2O + O2 + Spermidine -> H2O2 + 4-Aminobutanal + 1,3-Propanediamine  (cytosol)

4. L-erythro-4-Hydroxyglutamate:NAD+ oxidoreductase
   H2O + NAD + L-4-Hydroxyglutamatesemialdehyde -> NADH + H+ + (2S,4R)-2-amino-4-hydroxypentanedioate  (cytosol)

5. putrescine:pyruvate aminotransferase
   Pyruvate + Putrescine -> L-Alanine + 4-Aminobutanal  (cytosol)

6. L-Arginine iminohydrolase
   H2O + L-Arginine <-> NH3 + citr-L  (cytosol)

7. N-Acetylputrescine:oxygen
   H2O + O2 + N-Acetylputrescine -> NH3 + H2O2 + N4-Acetylaminobutanal  (cytosol)

8. Putrescine:oxygen oxidoreductase (deaminating)
   H2O + O2 + Putrescine -> NH3 + H2O2 + 4-Aminobutanal  (cytosol)

9. L-Ornithine ammonia-lyase(cyclizing)
   Ornithine <-> NH3 + L-Proline  (cytosol)

10. L-proline:NAD+ 2-oxidoreductase
   NAD + L-Proline -> NADH + H+ + 1-Pyrroline-2-carboxylate  (cytosol)

11. 4-acetamidobutyrate deacetylase
   H2O + 4-Acetamidobutanoate -> Acetate + 4abut  (cytosol)

12. N2-succinyl-L-arginine iminohydrolase (decarboxylating)
   2 H2O + N2-Succinyl-L-arginine -> CO2 + 2 NH3 + N2-Succinyl-L-ornithine  (cytosol)

13. trans-4-Hydroxy-L-proline:NAD+ oxidoreductase
   FAD + trans-4-Hydroxy-L-proline -> fadh2 + 3-Hydroxy-L-1-pyrroline-5-carboxylate  (cytosol)

14. trans-4-Hydroxy-L-proline:NADP+ 5-oxidoreductase
   NADPH + H+ + 3-Hydroxy-L-1-pyrroline-5-carboxylate -> NADP + trans-4-Hydroxy-L-proline  (cytosol)

15. L-1-Pyrroline-3-hydroxy-5-carboxylate:NAD+ oxidoreductase
   2 H2O + NAD + 3-Hydroxy-L-1-pyrroline-5-carboxylate -> NADH + H+ + (2S,4R)-2-amino-4-hydroxypentanedioate  (cytosol)